One subsystem of 16bestgem Ectocarpus sp6 SP, a genome-scale metabolic model of Ectocarpus: 4 reactions and 16 genes.

- malonyl-CoA + linoleoyl-CoA + H+ -> (11Z,14Z)-3-oxoicosadienoyl-CoA + CO2 + CoA in the cytosol. RXN-16094, encoded by (Ecto_sp6_S_contig160_4620_1) or (Ecto_sp6_S_contig46_12608_1) or (Ecto_sp6_S_contig125_2408_1) or (Ecto_sp6_S_contig8_16982_1) or (Ecto_sp6_S_contig64_15270_1 and Ecto_sp6_S_contig302_9310_1) or (Ecto_sp6_S_contig86_17749_1) or (Ecto_sp6_S_contig7_16107_1) or (Ecto_sp6_S_contig46_12609_1).
- (11Z,14Z)-3-oxoicosadienoyl-CoA + NADPH + H+ -> (3R,11Z,14Z)-3-hydroxyicosadienoyl-CoA + NADP+ in the cytosol. RXN-16095, encoded by (Ecto_sp6_S_contig112_1558_1) or (Ecto_sp6_S_contig12_2148_1).
- (3R,11Z,14Z)-3-hydroxyicosadienoyl-CoA -> (2E,11Z,14Z)-icosatrienoyl-CoA + H2O in the cytosol. RXN-16096, encoded by (Ecto_sp6_S_contig74_16507_1) or (Ecto_sp6_S_contig59_14518_1) or (Ecto_sp6_S_contig11_1375_1).
- (2E,11Z,14Z)-icosatrienoyl-CoA + NADPH + H+ -> (11Z,14Z)-icosadienoyl-CoA + NADP+ in the cytosol. RXN-16097, encoded by (Ecto_sp6_S_contig12_2194_1) or (Ecto_sp6_S_contig16_4543_1).

Subsystem: arachidonate biosynthesis IV (8-detaturase, lower eukaryotes)